Terpenoid backbone biosynthesis in Prevotella sp. CAG:1185 (metagenomic species pangenome msp_0789)
Subsystem of Gut microbiome atlas model msp_0789, a genome-scale metabolic model of Prevotella sp. CAG:1185 (metagenomic species pangenome msp_0789). It holds 17 reactions.
The model file names no subsystems; reactions are grouped by the subsystem or pathway that their identifiers have in BiGG, VMH, KEGG or MetaCyc, so a group may be only a fragment of its pathway.

- 2 NAD + CoA + Mevalonic acid <-> 2 NADH + 2 H+ + HMG-CoA in the cytosol. (R)-Mevalonate:NAD+ oxidoreductase (CoA-acetylating) (EC 1.1.1.88), no gene assigned.
- ATP + Mevalonic acid -> ADP + 5-phosphomevalonate in the cytosol. ATP:(R)-mevalonate 5-phosphotransferase (EC 2.7.1.36), no gene assigned.
- ATP + 5-phosphomevalonate <-> ADP + 5-diphosphomevalonate in the cytosol. ATP:(R)-5-phosphomevalonate phosphotransferase (EC 2.7.4.2), no gene assigned.
- ATP + 5-diphosphomevalonate -> ADP + Phosphate + CO2 + Isopentenyldiphosphate in the cytosol. ATP:(R)-5-diphosphomevalonate carboxy-lyase (dehydrating) (EC 4.1.1.33), no gene assigned.
- Isopentenyldiphosphate <-> DMAPP in the cytosol. Isopentenyl-diphosphate delta3-delta2-isomerase (EC 5.3.3.2), no gene assigned.
- Isopentenyldiphosphate + DMAPP -> PPi + Geranyldiphosphate in the cytosol. Dimethylallyl-diphosphate:isopentenyl-diphosphate (EC 2.5.1.1, 2.5.1.10, 2.5.1.29), no gene assigned.
- Isopentenyldiphosphate + Geranyldiphosphate -> PPi + Farnesyldiphosphate in the cytosol. Geranyl-diphosphate:isopentenyl-diphosphate geranyltrans-transferase (EC 2.5.1.1, 2.5.1.10, 2.5.1.29), no gene assigned.
- Isopentenyldiphosphate + Farnesyldiphosphate -> PPi + Geranylgeranyl diphosphate in the cytosol. trans,trans-Farnesyl-diphosphate:isopentenyl-diphosphate (EC 2.5.1.29), no gene assigned.
- 3 Isopentenyldiphosphate + Farnesyldiphosphate -> 3 PPi + all-trans-Hexaprenyl diphosphate in the cytosol. Hexaprenyl-pyrophosphate-synthase (EC 2.5.1.83), no gene assigned.
- 7 Isopentenyldiphosphate + trans,trans,cis-Geranylgeranyl diphosphate -> 7 PPi + Bactoprenyl diphosphate in the cytosol. di-trans,poly-cis-Decaprenyl-diphosphate:isopentenyl-diphosphate (EC 2.5.1.31), no gene assigned.
- CTP + 2-C-methyl-D-erythritol4-phosphate <-> PPi + 4--cytidine5-diphospho-2-C-methyl-D-erythritol in the cytosol. CTP: 2-C-Methyl-D-erythritol 4-phosphate cytidylyltransferase (EC 2.7.7.60), no gene assigned.
- ATP + 4--cytidine5-diphospho-2-C-methyl-D-erythritol <-> ADP + 2-phospho-4--cytidine5-diphospho-2-C-methyl-D-erythritol in the cytosol. ATP: 4-(Cytidine 5'-diphospho)-2-C-methyl-D-erythritol (EC 2.7.1.148), no gene assigned.
- CMP + 2-C-methyl-D-erythritol2-4-cyclodiphosphate -> 2-phospho-4--cytidine5-diphospho-2-C-methyl-D-erythritol in the cytosol. 2-Phospho-4-(cytidine 5'-diphospho)-2-C-methyl-D-erythritol (EC 4.6.1.12), no gene assigned.
- NADP + 2-C-methyl-D-erythritol4-phosphate <-> NADPH + H+ + 1-deoxy-D-xylulose5-phosphate in the cytosol. 1-Deoxy-D-xylulose-5-phosphate isomeroreductase (EC 1.1.1.267), no gene assigned.
- 2-C-methyl-D-erythritol2-4-cyclodiphosphate + 2 Reducedferredoxin <-> H2O + 1-Hydroxy-2-methyl-2-butenyl 4-diphosphate + 2 Oxidizedferredoxin in the cytosol. (E)-4-hydroxy-3-methylbut-2-en-1-yl-diphosphate:oxidized ferredoxinoxidoreductase (hydrating) (EC 1.17.7.1), no gene assigned.
- NADPH + H+ + 1-Hydroxy-2-methyl-2-butenyl 4-diphosphate -> H2O + NADP + Isopentenyldiphosphate in the cytosol. isopentenyl-diphosphate:NAD(P)+ oxidoreductase (EC 1.17.1.2), no gene assigned.
- NADH + H+ + 1-Hydroxy-2-methyl-2-butenyl 4-diphosphate -> H2O + NAD + DMAPP in the cytosol. 1-hydroxy-2-methyl-2-(E)-butenyl 4-diphosphate reductase (dmpp) (EC 1.17.1.2), no gene assigned.